2775506928_genes (wtscott31/megasphaera-mjr8396c-gem): ethylene biosynthesis II (microbes)
Organism: Megasphaera sp. MJR8396C
7 reactions and 2 genes.

reaction | equation | compartment | EC | gene rule | PMID
rxn00183_c0: L-Glutamate 5-semialdehyde:NAD+ oxidoreductase | H2O + NAD + L-Glutamate5-semialdehyde -> 2 H+ + L-Glutamate + NADH | cytosol | 1.2.1.88 | 2776383028 or 2776383276 | -
rxn02374_c0: L-glutamate 5-semialdehyde dehydratase (spontaneous) | L-Glutamate5-semialdehyde -> H2O + H+ + 1-Pyrroline-5-carboxylate | cytosol | - | - | -
rxn00503_c0: (S)-1-pyrroline-5-carboxylate:NAD+ oxidoreductase | 2 H2O + NAD + 1-Pyrroline-5-carboxylate -> H+ + L-Glutamate + NADH | cytosol | 1.2.1.88 | 2776383028 or 2776383276 | -
rxn00504_c0: (S)-1-pyrroline-5-carboxylate:NADP+ oxidoreductase | 2 H2O + NADP + 1-Pyrroline-5-carboxylate -> H+ + L-Glutamate + NADPH | cytosol | 1.2.1.88 | 2776383028 or 2776383276 | -
rxn03071_c0: L-1-Pyrroline-3-hydroxy-5-carboxylate:NAD+ oxidoreductase | 2 H2O + NAD + 3-Hydroxy-L-1-pyrroline-5-carboxylate <-> H+ + NADH + 4-Hydroxy-L-glutamate | cytosol | 1.2.1.88 | 2776383028 or 2776383276 | -
rxn03072_c0: L-1-Pyrroline-3-hydroxy-5-carboxylate:NADP+ oxidoreductase | 2 H2O + NADP + 3-Hydroxy-L-1-pyrroline-5-carboxylate <-> H+ + NADPH + 4-Hydroxy-L-glutamate | cytosol | 1.2.1.88 | 2776383028 or 2776383276 | -
rxn03424_c0: L-erythro-4-Hydroxyglutamate:NAD+ oxidoreductase | 2 H+ + NADH + 4-Hydroxy-L-glutamate <-> H2O + NAD + L-4-Hydroxyglutamatesemialdehyde | cytosol | 1.2.1.88 | 2776383028 or 2776383276 | -

Genes: 2776383028, 2776383276